Path2Models BMID000000141886: Penicillin and cephalosporin biosynthesis
Organism: Streptosporangium roseum (strain ATCC 12428 / DSM 43021 / JCM 3005 / NI 9100)
3 reactions and 9 genes.
The model assigns no subsystems; reactions are grouped by the KEGG pathway of their KEGG reaction, so a group may be only a fragment of its pathway. Arrows are two-way because the pipeline did not curate directions.

- H2O + penicillin ⇌ 6-aminopenicillanic acid zwitterion + fatty acid anion in the intracellular. Penicillin amidohydrolase (EC 3.5.1.11), encoded by Sros_2505 or Sros_8445 or MetaCyc_GI0V_5391_MONOMER or MetaCyc_GI0V_8516_MONOMER.
- H2O + penicillin ⇌ penicilloic acid in the intracellular. Penicillin hydrolase (EC 3.5.2.6), encoded by Sros_1443 or Sros_5706 or Sros_5713 or Sros_8961.
- H(+) + deacetylcephalosporin C(1-) + acetate ⇌ cephalosporin C(1-) + H2O in the intracellular. Cephalosporin-C acetylhdrolase (EC 3.1.1.41), encoded by Sros_2720.